Porphyrin and chlorophyll metabolism in Bacteroidales bacterium UBA1458
Subsystem of 1950410.0 (lanl/friendlyNets), a genome-scale metabolic model of Bacteroidales bacterium UBA1458. It holds 16 reactions and 2 genes.
The model file names no subsystems; reactions are grouped by the subsystem or pathway that their identifiers have in BiGG, VMH, KEGG or MetaCyc, so a group may be only a fragment of its pathway.

reaction | equation | compartment | EC | gene rule | PMID
rxn03535_c0: ATP:cob(I)yrinic acid-a,c-diamide Cobeta-adenosyltransferase | Cob(I)yrinate diamide + ATP + H+ => Triphosphate + Adenosyl cobyrinate diamide | cytosol | 2.5.1.17 | MDA3821715.1 | -
rxn06937_c0: L-Glutamate:tRNA(Glu) ligase (AMP-forming) | tRNA-Glu + ATP + L-Glutamate => L-Glutamyl-tRNA-Glu + PPi + AMP + H+ | cytosol | 6.1.1.17, 6.1.1.24 | MDA3822077.1 | -
rxn05029_c0: ATP:cobinamide Cobeta-adenosyltransferase | Cobinamide + ATP + H+ => Adenosyl cobinamide + Triphosphate | cytosol | 2.5.1.17 | MDA3821715.1 | -
rxn03536_c0: Adenosyl cobinamide kinase | ATP + Adenosyl cobinamide => Adenosyl cobinamide phosphate + ADP + H+ | cytosol | 2.7.1.156 | - | -
rxn03537_c0: Adenosyl cobinamide phosphate guanyltransferase | GTP + Adenosyl cobinamide phosphate => Adenosylcobinamide-GDP + PPi + H+ | cytosol | 2.7.7.62 | - | -
rxn03538_c0: Adenosylcobalamin 5'-phosphate synthase | alpha-Ribazole + Adenosylcobinamide-GDP => H+ + GMP + Calomide | cytosol | 2.7.8.26 | - | -
rxn01084_c0: ATP:cob(I)alamin Co-beta-adenosyltransferase | ATP + Cbl => Calomide + Triphosphate | cytosol | 2.5.1.17 | MDA3821715.1 | -
rxn00029_c0: 5-aminolevulinate hydro-lyase (adding 5-aminolevulinate and cyclizing; porphobilinogen-forming) | 2 5-Aminolevulinate => 2 H2O + H+ + Porphobilinogen | cytosol | 4.2.1.24 | - | -
rxn00060_c0: porphobilinogen:(4-[2-carboxyethyl]-3-[carboxymethyl]pyrrol-2-yl)methyltransferase (hydrolysing) | 4 Porphobilinogen + H2O => Hydroxymethylbilane + 4 NH3 | cytosol | 2.5.1.61, 4.3.1.8 | - | -
rxn02264_c0: Hydroxymethylbilane hydro-lyase(cyclizing) | Hydroxymethylbilane => UroporphyrinogenIII + H2O | cytosol | 4.2.1.75 | - | -
rxn02287_c0: S-Adenosyl-L-methionine:uroporphyrin-III C-methyltransferase | 2 S-Adenosyl-L-methionine + UroporphyrinogenIII => 2 S-Adenosyl-homocysteine + H+ + Precorrin 2 | cytosol | 2.1.1.107 | - | -
rxn02774_c0: S-Adenosyl-L-methionine:uroporphyrin-III C-methyltransferase | Precorrin 2 + NAD => Sirohydrochlorin + NADH + 2 H+ | cytosol | 1.3.1.76 | - | -
rxn02056_c0: S-Adenosyl-L-methionine:uroporphyrin-III C-methyltransferase | Sirohydrochlorin + Fe2+ => 2 H+ + Siroheme | cytosol | 4.99.1.4 | - | -
rxn02897_c0: Nicotinate-nucleotide:dimethylbenzimidazole phospho-D-ribosyltransferase | Nicotinate ribonucleotide + Dimethylbenzimidazole => H+ + Niacin + alpha-Ribazole 5'-phosphate | cytosol | 2.4.2.21 | - | -
rxn03150_c0: alpha-ribazole 5-phosphate phosphatase | alpha-Ribazole 5'-phosphate + H2O => alpha-Ribazole + Phosphate | cytosol | 3.1.3.73 | - | -
rxn15940_c0: 7(1)-hydroxychlorophyll-a:NADP+ oxidoreductase | 7(1)-Hydroxychlorophyll a + NADP => Chlorophyll b + NADPH + H+ | cytosol | 1.1.1.294 | - | -

Genes: MDA3821715.1, MDA3822077.1